C4 photosynthetic carbon assimilation cycle, NADP-ME type in an organism or community that the file does not name
Subsystem of B_wexlerae (DriesClose/Validation-PaRMMoSaHN), a genome-scale metabolic model of an organism or community that the file does not name. It holds 6 reactions and 5 genes.

- H+ + H2CO3 ⇌ H2O + CO2 in the cytosol. carbonate hydro-lyase (carbon-dioxide-forming) (EC 4.2.1.1), no gene assigned.
- NADP + L-Malate → CO2 + Pyruvate + NADPH in the cytosol. (S)-Malate:NADP+ oxidoreductase(oxaloacetate-decarboxylating) (EC 1.1.1.40), encoded by KMAKEL_03275.
- Phosphate + Pyruvate + ATP → PPi + 2 H+ + AMP + Phosphoenolpyruvate in the cytosol. ATP:pyruvate,phosphate phosphotransferase (EC 2.7.9.1), encoded by KMAKEL_18195.
- H2O + CO2 + Phosphoenolpyruvate → Phosphate + H+ + Oxaloacetate in the cytosol. phosphate:oxaloacetate carboxy-lyase (adding phosphate;phosphoenolpyruvate-forming) (EC 4.1.1.31), no gene assigned.
- H+ + Oxaloacetate → CO2 + Pyruvate in the cytosol. oxaloacetate carboxy-lyase (pyruvate-forming) (EC 4.1.1.112, 4.1.1.3, 7.2.4.2), encoded by (KMAKEL_21525 and KMAKEL_21530) or KMAKEL_03275.
- NADP + L-Malate ⇌ H+ + NADPH + Oxaloacetate in the cytosol. (S)-Malate:NADP+ oxidoreductase (EC 1.1.1.82), encoded by KMAKEL_08630.

Genes: KMAKEL_18195, KMAKEL_03275, KMAKEL_21525, KMAKEL_21530, KMAKEL_08630